# Thiamine metabolism - Brucella suis bv. 2 PT09143
KEGG pathway bsup00730
Organism: Brucella suis bv. 2 PT09143 (Prokaryotes > Bacteria > Alphaproteobacteria > Brucella)
Projected from a reference pathway through KEGG orthologs, so not all of it need apply to this organism.
Class: Metabolism > Metabolism of cofactors and vitamins

Thiamine salvage pathway, HMP/HET => TMP (module M00899, partly present)
Step 1: 5-(2-Hydroxyethyl)-4-methylthiazole => 4-Methyl-5-(2-phosphooxyethyl)thiazole. Reaction R04448. No gene is listed for this step.
Step 2: New starting compound: 4-Amino-5-hydroxymethyl-2-methylpyrimidine => 4-Amino-2-methyl-5-(phosphooxymethyl)pyrimidine. ATP + 4-Amino-5-hydroxymethyl-2-methylpyrimidine <=> ADP + 4-Amino-2-methyl-5-(phosphooxymethyl)pyrimidine (R03471, EC 2.7.1.49). Catalysed by hydroxymethylpyrimidine/phosphomethylpyrimidine kinase: thiD (BSPT1_I0215).
Step 3: 4-Amino-2-methyl-5-(phosphooxymethyl)pyrimidine => 4-Amino-5-hydroxymethyl-2-methylpyrimidine diphosphate. ATP + 4-Amino-2-methyl-5-(phosphooxymethyl)pyrimidine <=> ADP + 4-Amino-5-hydroxymethyl-2-methylpyrimidine diphosphate (R04509, EC 2.7.4.7). Catalysed by hydroxymethylpyrimidine/phosphomethylpyrimidine kinase: thiD.
Step 4: 4-Amino-5-hydroxymethyl-2-methylpyrimidine diphosphate + 4-Methyl-5-(2-phosphooxyethyl)thiazole => Thiamin monophosphate. 4-Amino-5-hydroxymethyl-2-methylpyrimidine diphosphate + 4-Methyl-5-(2-phosphooxyethyl)thiazole <=> Diphosphate + Thiamin monophosphate (R03223, EC 2.5.1.3). Catalysed by thiamine-phosphate pyrophosphorylase: BSPT1_I0211, BSPT1_II1143.

Further reactions
- 1-Deoxy-D-xylulose 5-phosphate + Iminoglycine + Thiocarboxy-[sulfur-carrier protein] => 2-[(2R,5Z)-2-Carboxy-4-methylthiazol-5(2H)-ylidene]ethyl phosphate. 1-Deoxy-D-xylulose 5-phosphate + Iminoglycine + Thiocarboxy-[sulfur-carrier protein] <=> 2-[(2R,5Z)-2-Carboxy-4-methylthiazol-5(2H)-ylidene]ethyl phosphate + Sulfur-carrier protein + 2 H2O (R10247, EC 2.8.1.10). Catalysed by thiazole synthase: thiG (BSPT1_I0212).
- 4-Amino-5-hydroxymethyl-2-methylpyrimidine diphosphate + 2-(2-Carboxy-4-methylthiazol-5-yl)ethyl phosphate => Thiamin monophosphate. 4-Amino-5-hydroxymethyl-2-methylpyrimidine diphosphate + 2-(2-Carboxy-4-methylthiazol-5-yl)ethyl phosphate <=> Thiamin monophosphate + Diphosphate + CO2 (R10712, EC 2.5.1.3). Catalysed by thiamine-phosphate pyrophosphorylase: BSPT1_I0211, BSPT1_II1143.
- Glycine => Iminoglycine. Glycine + Oxygen <=> Iminoglycine + Hydrogen peroxide (R07463, EC 1.4.3.19). Catalysed by glycine oxidase: BSPT1_I0214.
- Thiamin monophosphate => Thiamine. Thiamin monophosphate + H2O <=> Thiamine + Orthophosphate (R02135, EC 3.1.3.1). Catalysed by alkaline phosphatase: BSPT1_I0508.
- Thiamine => Thiamin diphosphate. ATP + Thiamine <=> AMP + Thiamin diphosphate (R00619, EC 2.7.6.2). Catalysed by thiamine pyrophosphokinase: BSPT1_II1191.
- Thiamin diphosphate => Thiamin triphosphate. Thiamin diphosphate + ADP <=> Thiamin triphosphate + AMP (R11319, EC 2.7.4.3). Catalysed by adenylate kinase: BSPT1_I0991, BSPT1_I0493.
- Thiamine => 4-Amino-5-hydroxymethyl-2-methylpyrimidine + 5-(2-Hydroxyethyl)-4-methylthiazole. Thiamine + H2O <=> 4-Amino-5-hydroxymethyl-2-methylpyrimidine + 5-(2-Hydroxyethyl)-4-methylthiazole + H+ (R02133, EC 3.5.99.2). Catalysed by thiaminase (transcriptional activator TenA): BSPT1_I0209.
- 4-Amino-5-aminomethyl-2-methylpyrimidine => 4-Amino-5-hydroxymethyl-2-methylpyrimidine. 4-Amino-5-aminomethyl-2-methylpyrimidine + H2O <=> 4-Amino-5-hydroxymethyl-2-methylpyrimidine + Ammonia (R09993, EC 3.5.99.2). Catalysed by thiaminase (transcriptional activator TenA): BSPT1_I0209.
- D-Glyceraldehyde 3-phosphate + Pyruvate => 1-Deoxy-D-xylulose 5-phosphate. Pyruvate + D-Glyceraldehyde 3-phosphate <=> 1-Deoxy-D-xylulose 5-phosphate + CO2 (R05636, EC 2.2.1.7). Catalysed by 1-deoxy-D-xylulose-5-phosphate synthase: dxs (BSPT1_I1279).
- [Enzyme]-cysteine + L-Cysteine => [Enzyme]-S-sulfanylcysteine. [Enzyme]-cysteine + L-Cysteine <=> [Enzyme]-S-sulfanylcysteine + L-Alanine (R07460, EC 2.8.1.7). Catalysed by cysteine desulfurase: BSPT1_I0785.
